One subsystem of Path2Models BMID000000140806, a genome-scale metabolic model of Xanthomonas oryzae pv. oryzae (strain PXO99A): 34 reactions and 15 genes.
The model assigns no subsystems; reactions are grouped by the KEGG pathway of their KEGG reaction, so a group may be only a fragment of its pathway. Arrows are two-way because the pipeline did not curate directions.

1. Palmitoyl-CoA:oxygen 2-oxidoreductase, EC 1.3.3.6, 1.3.8.7, 1.3.8.8, 1.3.8.9, 1.3.99.-, 1.3.99.13, 1.3.99.3
   H(+) + palmitoyl-CoA + FAD <-> H(+) + FADH2 + (E)-hexadec-2-enoyl-CoA  (intracellular)
   Genes: PXO_01663

2. (S)-3-Hydroxyhexadecanoyl-CoA hydro-lyase, EC 4.2.1.17, 4.2.1.74
   H2O + (E)-hexadec-2-enoyl-CoA <-> (S)-3-hydroxypalmitoyl-CoA  (intracellular)
   Genes: PXO_01709

3. (S)-3-Hydroxyhexadecanoyl-CoA:NAD+ oxidoreductase, EC 1.1.1.211, 1.1.1.35
   H(+) + NADH(2-) + 3-oxopalmitoyl-CoA(4-) <-> NAD(+) + (S)-3-hydroxypalmitoyl-CoA  (intracellular)
   Genes: PXO_01050 or PXO_01709 or PXO_06116

4. (S)-3-Hydroxybutanoyl-CoA:NAD+ oxidoreductase, EC 1.1.1.157, 1.1.1.211, 1.1.1.35
   H(+) + NADH(2-) + acetoacetyl-CoA(4-) <-> (S)-3-hydroxybutanoyl-CoA(4-) + NAD(+)  (intracellular)
   Genes: PXO_01050 or PXO_01709 or PXO_06116

5. (S)-3-Hydroxybutanoyl-CoA hydro-lyase, EC 4.2.1.-, 4.2.1.116, 4.2.1.17, 4.2.1.55
   H2O + crotonoyl-CoA(4-) <-> (S)-3-hydroxybutanoyl-CoA(4-)  (intracellular)
   Genes: PXO_01709 or PXO_00780

6. (S)-3-Hydroxybutanoyl-CoA 3-epimerase, EC 5.1.2.3
   (R)-3-hydroxybutanoyl-CoA(4-) <-> (S)-3-hydroxybutanoyl-CoA(4-)  (intracellular)
   Genes: PXO_01709

7. (S)-hydroxyhexanoyl-CoA:NAD+ oxidoreductase, EC 1.1.1.211, 1.1.1.35
   H(+) + NADH(2-) + 3-oxohexanoyl-CoA <-> (S)-3-hydroxyhexanoyl-CoA + NAD(+)  (intracellular)
   Genes: PXO_01050 or PXO_01709 or PXO_06116

8. (S)-Hydroxyhexanoyl-CoA hydro-lyase, EC 4.2.1.-, 4.2.1.17, 4.2.1.74
   H2O + trans-hex-2-enoyl-CoA <-> (S)-3-hydroxyhexanoyl-CoA  (intracellular)
   Genes: PXO_01709

9. (S)-hydroxyoctanoyl-CoA:NAD+ oxidoreductase, EC 1.1.1.211, 1.1.1.35
   H(+) + NADH(2-) + 3-oxooctanoyl-CoA <-> (S)-3-hydroxyoctanoyl-CoA + NAD(+)  (intracellular)
   Genes: PXO_01050 or PXO_01709 or PXO_06116

10. (S)-Hydroxyoctanoyl-CoA hydro-lyase, EC 4.2.1.17, 4.2.1.74
   H2O + trans-oct-2-enoyl-CoA <-> (S)-3-hydroxyoctanoyl-CoA  (intracellular)
   Genes: PXO_01709

11. (S)-hydroxydecanoyl-CoA:NAD+ oxidoreductase, EC 1.1.1.211, 1.1.1.35
   H(+) + NADH(2-) + 3-oxodecanoyl-CoA <-> (S)-3-hydroxydecanoyl-CoA + NAD(+)  (intracellular)
   Genes: PXO_01050 or PXO_01709 or PXO_06116

12. (S)-Hydroxydecanoyl-CoA hydro-lyase, EC 4.2.1.17, 4.2.1.74
   H2O + trans-dec-2-enoyl-CoA <-> (S)-3-hydroxydecanoyl-CoA  (intracellular)
   Genes: PXO_01709

13. (S)-3-hydroxydodecanoyl-CoA:NAD+ oxidoreductase, EC 1.1.1.211, 1.1.1.35
   H(+) + NADH(2-) + 3-oxolauroyl-CoA <-> (S)-3-hydroxylauroyl-CoA + NAD(+)  (intracellular)
   Genes: PXO_01050 or PXO_01709 or PXO_06116

14. (S)-3-Hydroxydodecanoyl-CoA hydro-lyase, EC 4.2.1.17, 4.2.1.74
   H2O + trans-dodec-2-enoyl-CoA(4-) <-> (S)-3-hydroxylauroyl-CoA  (intracellular)
   Genes: PXO_01709

15. primary_alcohol:NAD+ oxidoreductase, EC 1.1.1.1, 1.1.1.71
   H(+) + NADH(2-) + aldehyde <-> NAD(+) + a primary alcohol  (intracellular)
   Genes: PXO_04416 or PXO_04785

16. (S)-3-Hydroxytetradecanoyl-CoA:NAD+ oxidoreductase, EC 1.1.1.211, 1.1.1.35
   H(+) + NADH(2-) + 3-oxotetradecanoyl-CoA <-> (S)-3-hydroxytetradecanoyl-CoA + NAD(+)  (intracellular)
   Genes: PXO_01050 or PXO_01709 or PXO_06116

17. (S)-3-Hydroxytetradecanoyl-CoA hydro-lyase, EC 4.2.1.17, 4.2.1.74
   H2O + trans-tetradec-2-enoyl-CoA <-> (S)-3-hydroxytetradecanoyl-CoA  (intracellular)
   Genes: PXO_01709

18. Aldehyde:NAD+ oxidoreductase, EC 1.2.1.3, 1.2.1.5
   H2O + aldehyde + NAD(+) <-> 2 H(+) + NADH(2-) + fatty acid anion  (intracellular)
   Genes: PXO_00811 or PXO_04627

19. Decanoyl-CoA:(acceptor) 2,3-oxidoreductase, EC 1.3.3.6, 1.3.8.7, 1.3.8.8, 1.3.99.-, 1.3.99.13, 1.3.99.3
   H(+) + FADH2 + trans-dec-2-enoyl-CoA <-> H(+) + decanoyl-CoA + FAD  (intracellular)
   Genes: PXO_01663

20. Decanoyl-CoA:acetyl-CoA C-acyltransferase, EC 2.3.1.155, 2.3.1.16, 2.3.1.9
   CoA + 3-oxolauroyl-CoA <-> acetyl-CoA(4-) + decanoyl-CoA  (intracellular)
   Genes: PXO_01049 or PXO_06117

21. butanoyl-CoA:acetyl-CoA C-butanoyltransferase, EC 2.3.1.155, 2.3.1.16, 2.3.1.9
   CoA + 3-oxohexanoyl-CoA <-> acetyl-CoA(4-) + butanoyl-CoA  (intracellular)
   Genes: PXO_01744 or PXO_04228 or PXO_01049 or PXO_06117

22. Hexanoyl-CoA:acetyl-CoA C-acyltransferase, EC 2.3.1.155, 2.3.1.16, 2.3.1.9
   CoA + 3-oxooctanoyl-CoA <-> acetyl-CoA(4-) + hexanoyl-CoA  (intracellular)
   Genes: PXO_01049 or PXO_06117

23. Octanoyl-CoA:acetyl-CoA C-acyltransferase, EC 2.3.1.155, 2.3.1.16, 2.3.1.9
   CoA + 3-oxodecanoyl-CoA <-> acetyl-CoA(4-) + octanoyl-CoA(4-)  (intracellular)
   Genes: PXO_01049 or PXO_06117

24. Lauroyl-CoA:acetyl-CoA C-acyltransferase, EC 2.3.1.155, 2.3.1.16, 2.3.1.9
   CoA + 3-oxotetradecanoyl-CoA <-> acetyl-CoA(4-) + lauroyl-CoA(4-)  (intracellular)
   Genes: PXO_01049 or PXO_06117

25. myristoyl-CoA:acetylCoA C-myristoyltransferase, EC 2.3.1.155, 2.3.1.16, 2.3.1.9
   CoA + 3-oxopalmitoyl-CoA(4-) <-> acetyl-CoA(4-) + myristoyl-CoA(4-)  (intracellular)
   Genes: PXO_01049 or PXO_06117

26. Acetyl-CoA:acetyl-CoA C-acetyltransferase, EC 2.3.1.16, 2.3.1.9
   CoA + acetoacetyl-CoA(4-) <-> 2 acetyl-CoA(4-)  (intracellular)
   Genes: PXO_01744 or PXO_04228

27. Tetradecanoyl-CoA:(acceptor) 2,3-oxidoreductase, EC 1.3.3.6, 1.3.8.7, 1.3.8.8, 1.3.8.9, 1.3.99.-, 1.3.99.13, 1.3.99.3
   H(+) + myristoyl-CoA(4-) + FAD <-> H(+) + FADH2 + trans-tetradec-2-enoyl-CoA  (intracellular)
   Genes: PXO_01663

28. Lauroyl-CoA:(acceptor) 2,3-oxidoreductase, EC 1.3.3.6, 1.3.8.7, 1.3.8.8, 1.3.99.-, 1.3.99.13, 1.3.99.3
   H(+) + lauroyl-CoA(4-) + FAD <-> H(+) + FADH2 + trans-dodec-2-enoyl-CoA(4-)  (intracellular)
   Genes: PXO_01663

29. Octanoyl-CoA:oxygen 2-oxidoreductase, EC 1.3.3.6, 1.3.8.7, 1.3.8.8, 1.3.99.-, 1.3.99.13, 1.3.99.3
   H(+) + octanoyl-CoA(4-) + FAD <-> H(+) + FADH2 + trans-oct-2-enoyl-CoA  (intracellular)
   Genes: PXO_01663

30. Hexanoyl-CoA:(acceptor) 2,3-oxidoreductase, EC 1.3.3.6, 1.3.8.1, 1.3.8.7, 1.3.8.8, 1.3.99.-, 1.3.99.13, 1.3.99.2, 1.3.99.3
   H(+) + FADH2 + trans-hex-2-enoyl-CoA <-> H(+) + hexanoyl-CoA + FAD  (intracellular)
   Genes: PXO_01663

31. Butanoyl-CoA:oxygen 2-oxidoreductase, EC 1.3.3.6, 1.3.8.1, 1.3.8.7, 1.3.99.-, 1.3.99.2, 1.3.99.3
   H(+) + crotonoyl-CoA(4-) + FADH2 <-> H(+) + butanoyl-CoA + FAD  (intracellular)
   Genes: PXO_01663

32. cis,cis-3,6-Dodecadienoyl-CoA delta3-cis-delta2-trans-isomerase, EC 5.3.3.8
   trans,cis-Lauro-2,6-dienoyl-CoA <-> cis,cis-3,6-Dodecadienoyl-CoA  (intracellular)
   Genes: PXO_01709

33. Glutaryl-CoA:(acceptor) 2,3-oxidoreductase (decarboxylating), EC 1.3.8.6, 1.3.99.7
   H(+) + CO(2) + crotonoyl-CoA(4-) + FADH2 <-> 2 H(+) + glutaryl-CoA(5-) + FAD  (intracellular)
   Genes: PXO_04805

34. Palmitate:CoA ligase (AMP-forming), EC 6.2.1.12, 6.2.1.3
   diphosphate(3-) + AMP + palmitoyl-CoA <-> palmitate + CoA + ATP  (intracellular)
   Genes: PXO_00067

Genes: PXO_01663, PXO_01050, PXO_01709, PXO_06116, PXO_00780, PXO_01744, PXO_04228, PXO_01049, PXO_06117, PXO_04416, PXO_04785, PXO_04805, PXO_00811, PXO_04627, PXO_00067

Subsystem: Fatty acid degradation